Pathway: Microbial metabolism in diverse environments - Streptomyces phaeolivaceus (part 3 of 3)
KEGG pathway sphv01120
Organism: Streptomyces phaeolivaceus (Prokaryotes > Bacteria > Actinomycetota > Streptomyces)
Genes are placed on KEGG's reference pathway by orthology. The organism may not use every step.

Further reactions:
- myo-Inositol <=> 2,4,6/3,5-Pentahydroxycyclohexanone. myo-Inositol + NAD+ <=> 2,4,6/3,5-Pentahydroxycyclohexanone + NADH + H+ (R01183, EC 1.1.1.18). Catalysed by myo-inositol 2-dehydrogenase / D-chiro-inositol 1-dehydrogenase: F9278_39185, F9278_40020.
- 2,4,6/3,5-Pentahydroxycyclohexanone <=> 3D-3,5/4-Trihydroxycyclohexane-1,2-dione. 2,4,6/3,5-Pentahydroxycyclohexanone <=> 3D-3,5/4-Trihydroxycyclohexane-1,2-dione + H2O (R02782, EC 4.2.1.44). Catalysed by inosose dehydratase: F9278_16220.
- 3D-3,5/4-Trihydroxycyclohexane-1,2-dione <=> 5-Deoxy-D-glucuronate. 3D-3,5/4-Trihydroxycyclohexane-1,2-dione + H2O <=> 5-Deoxy-D-glucuronate (R08603, EC 3.7.1.22). Catalysed by 3D-(3,5/4)-trihydroxycyclohexane-1,2-dione acylhydrolase (decyclizing): iolD (F9278_16200), iolD (F9278_38690).
- 5-Deoxy-D-glucuronate <=> 2-Deoxy-5-keto-D-gluconic acid (R08503, EC 5.3.1.30). Catalysed by 5-deoxy-glucuronate isomerase: iolB (F9278_16205).
- 2-Deoxy-5-keto-D-gluconic acid <=> 2-Deoxy-5-keto-D-gluconic acid 6-phosphate. 2-Deoxy-5-keto-D-gluconic acid + ATP <=> 2-Deoxy-5-keto-D-gluconic acid 6-phosphate + ADP (R05661, EC 2.7.1.92). Catalysed by 5-dehydro-2-deoxygluconokinase: iolC (F9278_16215).
- 4-Methoxybenzoate <=> 4-Hydroxybenzoate. 4-Methoxybenzoate + Reduced acceptor + Oxygen <=> 4-Hydroxybenzoate + Formaldehyde + Acceptor + H2O (R01306, EC 1.14.99.15). Catalysed by 4-methoxybenzoate monooxygenase (O-demethylating): F9278_42100.
- Benzoyl phosphate <=> Benzoate. Benzoyl phosphate + H2O <=> Benzoate + Orthophosphate (R01421, EC 3.6.1.7). Catalysed by acylphosphatase: F9278_35315.
- Cholesterol <=> Cholest-4-en-3-one. Cholesterol + Oxygen <=> Cholest-4-en-3-one + Hydrogen peroxide (R01459, EC 1.1.3.6). Catalysed by cholesterol oxidase: F9278_10995, F9278_31095.
- Cholest-4-en-3-one <=> Delta4-Dafachronic acid. Cholest-4-en-3-one + 6 Reduced ferredoxin + 6 H+ + 3 Oxygen <=> Delta4-Dafachronic acid + 6 Oxidized ferredoxin + 4 H2O (R11357, EC 1.14.15.29). Catalysed by cholest-4-en-3-one 26-monooxygenase: F9278_12310.
- Delta4-Dafachronic acid <=> (25S)-3-Oxocholest-4-en-26-oyl-CoA. ATP + Delta4-Dafachronic acid + CoA <=> AMP + Diphosphate + (25S)-3-Oxocholest-4-en-26-oyl-CoA (R10770, EC 6.2.1.42). Catalysed by 3-oxocholest-4-en-26-oate---CoA ligase: F9278_02275.
- (25S)-3-Oxocholest-4-en-26-oyl-CoA <=> 3-Oxocholest-4,24-dien-26-oyl-CoA. (25S)-3-Oxocholest-4-en-26-oyl-CoA + Acceptor <=> 3-Oxocholest-4,24-dien-26-oyl-CoA + Reduced acceptor (R13463, EC 1.3.99.-). Catalysed by 3-oxocholest-4-en-26-oyl-CoA dehydrogenase alpha subunit: F9278_02355; 3-oxocholest-4-en-26-oyl-CoA dehydrogenase beta subunit: F9278_24155.
- (25R)-3-Oxocholest-4-en-26-oate <=> (25R)-3-Oxocholest-4-en-26-oyl-CoA. (25R)-3-Oxocholest-4-en-26-oate + ATP + CoA <=> (25R)-3-Oxocholest-4-en-26-oyl-CoA + AMP + Diphosphate (R13461, EC 6.2.1.42). Catalysed by 3-oxocholest-4-en-26-oate---CoA ligase: F9278_02275.
- Pyridoxine <=> Pyridoxal. Pyridoxine + NADP+ <=> Pyridoxal + NADPH + H+ (R01708, EC 1.1.1.65). Catalysed by pyridoxine 4-dehydrogenase: F9278_02085.
- Pyridoxamine <=> Pyridoxal. Pyridoxamine + H2O + Oxygen <=> Pyridoxal + Ammonia + Hydrogen peroxide (R01710, EC 1.4.3.5). Catalysed by pyridoxamine 5'-phosphate oxidase: pdxH (F9278_20675), pdxH (F9278_20900).
- Pyridoxine <=> Pyridoxal. Pyridoxine + Oxygen <=> Pyridoxal + Hydrogen peroxide (R01711, EC 1.4.3.5). Catalysed by pyridoxamine 5'-phosphate oxidase: pdxH.
- L-Homoserine <=> O-Phospho-L-homoserine. ATP + L-Homoserine <=> ADP + O-Phospho-L-homoserine (R01771, EC 2.7.1.39). Catalysed by homoserine kinase: F9278_33805.
- O-Phospho-L-homoserine <=> L-Threonine. O-Phospho-L-homoserine + H2O <=> L-Threonine + Orthophosphate (R01466, EC 4.2.3.1). Catalysed by threonine synthase: F9278_21405, F9278_32540, F9278_33800.
- L-Threonine <=> Glycine. L-Threonine <=> Glycine + Acetaldehyde (R00751, EC 4.1.2.48). Catalysed by threonine aldolase: F9278_03630.
- L-Homoserine <=> L-Aspartate 4-semialdehyde. L-Homoserine + NAD+ <=> L-Aspartate 4-semialdehyde + NADH + H+ (R01773, EC 1.1.1.3). Catalysed by homoserine dehydrogenase: F9278_33795.
- L-Homoserine <=> L-Aspartate 4-semialdehyde. L-Homoserine + NADP+ <=> L-Aspartate 4-semialdehyde + NADPH + H+ (R01775, EC 1.1.1.3). Catalysed by homoserine dehydrogenase: F9278_33795.
- L-Homoserine <=> O-Succinyl-L-homoserine. Succinyl-CoA + L-Homoserine <=> CoA + O-Succinyl-L-homoserine (R01777, EC 2.3.1.46). Catalysed by homoserine O-acetyltransferase/O-succinyltransferase: F9278_44645.
- Androstenedione <=> Androsta-1,4-diene-3,17-dione. Androstenedione + Acceptor <=> Androsta-1,4-diene-3,17-dione + Reduced acceptor (R09884, EC 1.3.99.4). Catalysed by 3-oxosteroid 1-dehydrogenase: F9278_13155.
- Links 3-Hydroxy-5,9,17-trioxo-4,5:9,10-disecoandrosta-1(10),2-dien-4-oate and 3-[(3aS,4S,7aS)-7a-Methyl-1,5-dioxo-octahydro-1H-inden-4-yl]propanoate. 3-Hydroxy-5,9,17-trioxo-4,5:9,10-disecoandrosta-1(10),2-dien-4-oate + H2O <=> 3-[(3aS,4S,7aS)-7a-Methyl-1,5-dioxo-octahydro-1H-inden-4-yl]propanoate + (2Z,4Z)-2-Hydroxyhexa-2,4-dienoate (R09883, EC 3.7.1.17). Catalysed by 4,5:9,10-diseco-3-hydroxy-5,9,17-trioxoandrosta-1(10),2-diene-4-oate hydrolase: F9278_45575.
- 3-[(3aS,4S,7aS)-7a-Methyl-1,5-dioxo-octahydro-1H-inden-4-yl]propanoate <=> 3-[(3aS,4S,7aS)-7a-Methyl-1,5-dioxo-octahydro-1H-inden-4-yl]propanoyl-CoA. ATP + 3-[(3aS,4S,7aS)-7a-Methyl-1,5-dioxo-octahydro-1H-inden-4-yl]propanoate + CoA <=> AMP + Diphosphate + 3-[(3aS,4S,7aS)-7a-Methyl-1,5-dioxo-octahydro-1H-inden-4-yl]propanoyl-CoA (R10769, EC 6.2.1.41). Catalysed by HIP---CoA ligase: F9278_20570.
- 3-[(3aS,4S,7aS)-7a-Methyl-1,5-dioxo-octahydro-1H-inden-4-yl]propanoyl-CoA <=> 3-[(3aS,4S,5R,7aS)-5-Hydroxy-7a-methyl-1-oxooctahydro-1H-inden-4-yl]propanoyl-CoA (R13475, EC 1.1.-.-). Catalysed by hydroxylacyl dehydrogenase: F9278_10380.
- Pectin <=> Pectate. Pectin + n H2O <=> n Methanol + Pectate (R02362, EC 3.1.1.11). Catalysed by pectinesterase: F9278_05490, F9278_09445, F9278_09450.
- Pectate <=> 4-(4-Deoxy-alpha-D-gluc-4-enuronosyl)-D-galacturonate. Pectate <=> 4-(4-Deoxy-alpha-D-gluc-4-enuronosyl)-D-galacturonate + Pectate (R02361, EC 4.2.2.2). Catalysed by pectate lyase: F9278_03730, F9278_09455, F9278_09490, F9278_24655; pectate lyase: F9278_03735, F9278_09420.
- L-Rhamnose <=> L-Rhamnulose (R02437, EC 5.3.1.14). Catalysed by L-rhamnose isomerase / sugar isomerase: rhaI (F9278_43025).
- L-Rhamnulose <=> L-Rhamnulose 1-phosphate. ATP + L-Rhamnulose <=> ADP + L-Rhamnulose 1-phosphate (R03014, EC 2.7.1.5). Catalysed by rhamnulokinase: F9278_43015.
- (S)-Lactate <=> Pyruvate. (S)-Lactate + NAD+ <=> Pyruvate + NADH + H+ (R00703, EC 1.1.1.27). Catalysed by L-lactate dehydrogenase: F9278_00145.
- 4-Hydroxyphenylacetate <=> 3,4-Dihydroxyphenylacetate. 4-Hydroxyphenylacetate + Oxygen + NADH + H+ <=> 3,4-Dihydroxyphenylacetate + NAD+ + H2O (R02698, EC 1.14.14.9). Catalysed by 4-hydroxyphenylacetate 3-monooxygenase: F9278_28365.
- N-Succinyl-LL-2,6-diaminoheptanedioate <=> LL-2,6-Diaminoheptanedioate. N-Succinyl-LL-2,6-diaminoheptanedioate + H2O <=> Succinate + LL-2,6-Diaminoheptanedioate (R02734, EC 3.5.1.18). Catalysed by succinyl-diaminopimelate desuccinylase: F9278_32775, F9278_35590.
- LL-2,6-Diaminoheptanedioate <=> meso-2,6-Diaminoheptanedioate (R02735, EC 5.1.1.7). Catalysed by diaminopimelate epimerase: dapF (F9278_22600), F9278_36585.
- meso-2,6-Diaminoheptanedioate <=> L-Lysine. meso-2,6-Diaminoheptanedioate <=> L-Lysine + CO2 (R00451, EC 4.1.1.20). Catalysed by diaminopimelate decarboxylase: F9278_01695, F9278_02375, F9278_18835, lysA (F9278_33790), F9278_41875.
- L-Fuculose 1-phosphate <=> (S)-Lactaldehyde + Glycerone phosphate. L-Fuculose 1-phosphate <=> Glycerone phosphate + (S)-Lactaldehyde (R02262, EC 4.1.2.17). Catalysed by L-fuculose-phosphate aldolase: F9278_09205.
- D-Fructose <=> D-Fructose 1-phosphate. Protein N(pi)-phospho-L-histidine + D-Fructose <=> Protein histidine + D-Fructose 1-phosphate (R03232, EC 2.7.1.202). Catalysed by fructose PTS system EIIBC or EIIC component: F9278_19645.
- 2-Carboxy-2,5-dihydro-5-oxofuran-2-acetate <=> 3-Carboxy-cis,cis-muconate (R03307, EC 5.5.1.2). Catalysed by 3-carboxy-cis,cis-muconate cycloisomerase: pcaB (F9278_40445).
- 2-Carboxy-2,5-dihydro-5-oxofuran-2-acetate <=> 2-Oxo-2,3-dihydrofuran-5-acetate. 2-Carboxy-2,5-dihydro-5-oxofuran-2-acetate <=> 2-Oxo-2,3-dihydrofuran-5-acetate + CO2 (R03470, EC 4.1.1.44). Catalysed by 4-carboxymuconolactone decarboxylase: F9278_41645; 3-oxoadipate enol-lactonase / 4-carboxymuconolactone decarboxylase: pcaC, pcaD.
- D-Allose 6-phosphate <=> D-Allulose 6-phosphate (R09030, EC 5.3.1.6). Catalysed by ribose 5-phosphate isomerase B: F9278_02020, F9278_14325.
- 3-Hydroxy-3-(4-methylpent-3-en-1-yl)glutaryl-CoA <=> 7-Methyl-3-oxo-6-octenoyl-CoA. 3-Hydroxy-3-(4-methylpent-3-en-1-yl)glutaryl-CoA <=> 7-Methyl-3-oxo-6-octenoyl-CoA + Acetate (R08090, EC 4.1.3.4). Catalysed by hydroxymethylglutaryl-CoA lyase: F9278_16730.
- 7-Methyl-3-oxo-6-octenoyl-CoA <=> 5-Methylhex-4-enoyl-CoA + Acetyl-CoA. 7-Methyl-3-oxo-6-octenoyl-CoA + CoA <=> 5-Methylhex-4-enoyl-CoA + Acetyl-CoA (R08091, EC 2.3.1.16). Catalysed by acetyl-CoA acyltransferase: F9278_10370, F9278_12305, F9278_06095, F9278_37610.
- (2E)-5-Methylhexa-2,4-dienoyl-CoA <=> 3-Hydroxy-5-methylhex-4-enoyl-CoA. (2E)-5-Methylhexa-2,4-dienoyl-CoA + H2O <=> 3-Hydroxy-5-methylhex-4-enoyl-CoA (R08093, EC 4.2.1.17). Catalysed by enoyl-CoA hydratase: F9278_34320; 3-hydroxyacyl-CoA dehydrogenase / enoyl-CoA hydratase / 3-hydroxybutyryl-CoA epimerase: F9278_40615.
- 3-Hydroxy-5-methylhex-4-enoyl-CoA <=> 5-Methyl-3-oxo-4-hexenoyl-CoA. 3-Hydroxy-5-methylhex-4-enoyl-CoA + NAD+ <=> 5-Methyl-3-oxo-4-hexenoyl-CoA + NADH + H+ (R08094, EC 1.1.1.35). Catalysed by 3-hydroxyacyl-CoA dehydrogenase / enoyl-CoA hydratase / 3-hydroxybutyryl-CoA epimerase: F9278_40615.
- 5-Methyl-3-oxo-4-hexenoyl-CoA <=> 3-Methylcrotonyl-CoA. 5-Methyl-3-oxo-4-hexenoyl-CoA + CoA <=> 3-Methylcrotonyl-CoA + Acetyl-CoA (R08095, EC 2.3.1.16). Catalysed by acetyl-CoA acyltransferase: F9278_10370, F9278_12305, F9278_06095, F9278_37610.
- 2-Chloromaleylacetate <=> 2-Maleylacetate. 2-Chloromaleylacetate + NADH <=> 2-Maleylacetate + NAD+ + Cl- (R05355, EC 1.3.1.32). Catalysed by maleylacetate reductase: F9278_41180, F9278_42195.
- O-Phospho-L-serine <=> 3-Phosphonooxypyruvate. O-Phospho-L-serine + 2-Oxoglutarate <=> 3-Phosphonooxypyruvate + L-Glutamate (R04173, EC 2.6.1.52). Catalysed by phosphoserine aminotransferase: serC (F9278_21035).
- 2,3,4,5-Tetrahydrodipicolinate <=> (2S,4S)-4-Hydroxy-2,3,4,5-tetrahydrodipicolinate. 2,3,4,5-Tetrahydrodipicolinate + NAD+ + H2O <=> (2S,4S)-4-Hydroxy-2,3,4,5-tetrahydrodipicolinate + NADH + H+ (R04198, EC 1.17.1.8). Catalysed by 4-hydroxy-tetrahydrodipicolinate reductase: F9278_35980, F9278_45190.
- 2,3,4,5-Tetrahydrodipicolinate <=> (2S,4S)-4-Hydroxy-2,3,4,5-tetrahydrodipicolinate. 2,3,4,5-Tetrahydrodipicolinate + NADP+ + H2O <=> (2S,4S)-4-Hydroxy-2,3,4,5-tetrahydrodipicolinate + NADPH + H+ (R04199, EC 1.17.1.8). Catalysed by 4-hydroxy-tetrahydrodipicolinate reductase: F9278_35980, F9278_45190.
- 2-Bromomaleylacetate <=> 2-Maleylacetate. 2-Bromomaleylacetate + NADH + H+ <=> 2-Maleylacetate + NAD+ + Bromide (R07781, EC 1.3.1.32). Catalysed by maleylacetate reductase: F9278_41180, F9278_42195.
- 2,3,4,5-Tetrahydrodipicolinate <=> N-Succinyl-2-L-amino-6-oxoheptanedioate. Succinyl-CoA + 2,3,4,5-Tetrahydrodipicolinate + H2O <=> CoA + N-Succinyl-2-L-amino-6-oxoheptanedioate (R04365, EC 2.3.1.117). Catalysed by 2,3,4,5-tetrahydropyridine-2,6-dicarboxylate N-succinyltransferase: dapD (F9278_09650).
- N-Succinyl-LL-2,6-diaminoheptanedioate <=> N-Succinyl-2-L-amino-6-oxoheptanedioate. N-Succinyl-LL-2,6-diaminoheptanedioate + 2-Oxoglutarate <=> N-Succinyl-2-L-amino-6-oxoheptanedioate + L-Glutamate (R04475, EC 2.6.1.17). Catalysed by acetylornithine/N-succinyldiaminopimelate aminotransferase: F9278_07400; N-succinyldiaminopimelate aminotransferase: F9278_26505.
- Ethanol <=> Acetaldehyde. Ethanol + 2 Ferricytochrome c <=> 2 Ferrocytochrome c + Acetaldehyde + 2 H+ (R05198, EC 1.1.2.8). Catalysed by alcohol dehydrogenase (cytochrome c): F9278_41555.
- 2-Chloroethanol <=> Chloroacetaldehyde. 2-Chloroethanol + 2 Ferricytochrome c <=> Chloroacetaldehyde + 2 Ferrocytochrome c + 2 H+ (R05285, EC 1.1.2.8). Catalysed by alcohol dehydrogenase (cytochrome c): F9278_41555.
- Chloroacetaldehyde <=> Chloroacetic acid. Chloroacetaldehyde + NAD+ + H2O <=> Chloroacetic acid + NADH + H+ (R05286, EC 1.2.1.3). Catalysed by aldehyde dehydrogenase (NAD+): F9278_08280, F9278_12220, F9278_28975, F9278_31750.
- trans-3-Chloro-2-propene-1-ol <=> trans-3-Chloroallyl aldehyde. trans-3-Chloro-2-propene-1-ol + NAD+ <=> trans-3-Chloroallyl aldehyde + NADH + H+ (R05233, EC 1.1.1.1). Catalysed by S-(hydroxymethyl)glutathione dehydrogenase / alcohol dehydrogenase: F9278_08275, F9278_12130; alcohol dehydrogenase, propanol-preferring: F9278_01545, F9278_16230, F9278_19900.
- trans-3-Chloroallyl aldehyde <=> trans-3-Chloroacrylic acid. trans-3-Chloroallyl aldehyde + H2O <=> trans-3-Chloroacrylic acid + 2 H+ (R05237, EC 1.2.1.3). Catalysed by aldehyde dehydrogenase (NAD+): F9278_08280, F9278_12220, F9278_28975, F9278_31750.
- cis-3-Chloro-2-propene-1-ol <=> cis-3-Chloroallyl aldehyde. cis-3-Chloro-2-propene-1-ol + NAD+ <=> cis-3-Chloroallyl aldehyde + NADH + H+ (R05234, EC 1.1.1.1). Catalysed by S-(hydroxymethyl)glutathione dehydrogenase / alcohol dehydrogenase: F9278_08275, F9278_12130; alcohol dehydrogenase, propanol-preferring: F9278_01545, F9278_16230, F9278_19900.
- cis-3-Chloroallyl aldehyde <=> cis-3-Chloroacrylic acid. cis-3-Chloroallyl aldehyde + H2O <=> cis-3-Chloroacrylic acid + 2 H+ (R05238, EC 1.2.1.3). Catalysed by aldehyde dehydrogenase (NAD+): F9278_08280, F9278_12220, F9278_28975, F9278_31750.
- 2,4-Dichlorophenol <=> 3,5-Dichlorocatechol. 2,4-Dichlorophenol + Oxygen + NADPH + H+ <=> 3,5-Dichlorocatechol + NADP+ + H2O (R03997, EC 1.14.13.20). Catalysed by 2,4-dichlorophenol 6-monooxygenase: F9278_41170.
- Benzoylacetyl-CoA <=> Benzoyl-CoA. Benzoylacetyl-CoA + CoA <=> Benzoyl-CoA + Acetyl-CoA (R05506, EC 2.3.1.16). Catalysed by acetyl-CoA acyltransferase: F9278_10370, F9278_12305, F9278_06095, F9278_37610.
- 3-(2,3-Dihydroxyphenyl)propanoate <=> 2-Hydroxy-6-oxonona-2,4-diene-1,9-dioate. 3-(2,3-Dihydroxyphenyl)propanoate + Oxygen <=> 2-Hydroxy-6-oxonona-2,4-diene-1,9-dioate (R04376, EC 1.13.11.16). Catalysed by 2,3-dihydroxyphenylpropionate 1,2-dioxygenase: F9278_45550.
- 3-(3-Hydroxyphenyl)propanoic acid <=> 3-(2,3-Dihydroxyphenyl)propanoate. 3-(3-Hydroxyphenyl)propanoic acid + Oxygen + NADH + H+ <=> 3-(2,3-Dihydroxyphenyl)propanoate + H2O + NAD+ (R06786, EC 1.14.13.127). Catalysed by 3-(3-hydroxy-phenyl)propionate hydroxylase: F9278_00585, F9278_05270, F9278_43580, F9278_45175.
- Phenylpropanoate <=> cis-3-(Carboxy-ethyl)-3,5-cyclo-hexadiene-1,2-diol. Phenylpropanoate + Oxygen + NADH + H+ <=> cis-3-(Carboxy-ethyl)-3,5-cyclo-hexadiene-1,2-diol + NAD+ (R06782, EC 1.14.12.19). Catalysed by 3-phenylpropionate/trans-cinnamate dioxygenase ferredoxin reductase component: F9278_10845, F9278_13350, F9278_45585; 3-phenylpropionate/trans-cinnamate dioxygenase subunit alpha: F9278_45595; 3-phenylpropionate/trans-cinnamate dioxygenase ferredoxin component: F9278_09700, F9278_44410, F9278_45590.
- cis-3-(Carboxy-ethyl)-3,5-cyclo-hexadiene-1,2-diol <=> 3-(2,3-Dihydroxyphenyl)propanoate. cis-3-(Carboxy-ethyl)-3,5-cyclo-hexadiene-1,2-diol + NAD+ <=> 3-(2,3-Dihydroxyphenyl)propanoate + NADH + H+ (R06784, EC 1.3.1.87). Catalysed by 2,3-dihydroxy-2,3-dihydrophenylpropionate dehydrogenase: F9278_45570.
- 4-Chlorophenol <=> 4-Chlorocatechol. 4-Chlorophenol + Oxygen + NADPH + H+ <=> 4-Chlorocatechol + NADP+ + H2O (R05441, EC 1.14.13.20). Catalysed by 2,4-dichlorophenol 6-monooxygenase: F9278_41170.
- Urea-1-carboxylate <=> CO2. Urea-1-carboxylate + H2O <=> 2 CO2 + 2 Ammonia (R00005, EC 3.5.1.54). Catalysed by allophanate hydrolase: atzF (F9278_07775).
- Ferulate <=> Feruloyl-CoA. Ferulate + CoA + ATP <=> Feruloyl-CoA + Products of ATP breakdown (R05744, EC 6.2.1.34). Catalysed by trans-feruloyl-CoA synthase: F9278_40240.
- 2,5-Dichloro-4-oxohex-2-enedioate <=> 2-Chloro-3-oxoadipate. 2,5-Dichloro-4-oxohex-2-enedioate + 2 NADH + 2 H+ <=> 2-Chloro-3-oxoadipate + Hydrochloric acid + 2 NAD+ (R06848, EC 1.3.1.32). Catalysed by maleylacetate reductase: F9278_41180, F9278_42195.
- 1-Hydroxymethylnaphthalene <=> 1-Naphthaldehyde. 1-Hydroxymethylnaphthalene + NAD+ <=> 1-Naphthaldehyde + NADH + H+ (R06917, EC 1.1.1.1). Catalysed by S-(hydroxymethyl)glutathione dehydrogenase / alcohol dehydrogenase: F9278_08275, F9278_12130; alcohol dehydrogenase, propanol-preferring: F9278_01545, F9278_16230, F9278_19900.
- (2-Naphthyl)methanol <=> 2-Naphthaldehyde. (2-Naphthyl)methanol + NAD+ <=> 2-Naphthaldehyde + NADH + H+ (R06927, EC 1.1.1.1). Catalysed by S-(hydroxymethyl)glutathione dehydrogenase / alcohol dehydrogenase: F9278_08275, F9278_12130; alcohol dehydrogenase, propanol-preferring: F9278_01545, F9278_16230, F9278_19900.
- 2-Phenylacetamide <=> Phenylacetic acid. 2-Phenylacetamide + H2O <=> Phenylacetic acid + Ammonia (R02540, EC 3.5.1.4). Catalysed by amidase: F9278_30185, F9278_42250, F9278_42450, F9278_45450.
- Benzamide <=> Benzoate. Benzamide + H2O <=> Benzoate + Ammonia (R05590, EC 3.5.1.4). Catalysed by amidase: F9278_30185, F9278_42250, F9278_42450, F9278_45450.
- 2,4-Diamino-6-nitrotoluene <=> 2,4-Diamino-6-hydroxylaminotoluene (R08034, EC 1.12.99.6). Catalysed by hydrogenase large subunit: F9278_01025; hydrogenase small subunit: F9278_01030.
- L-Fucose <=> L-Fucono-1,5-lactone. L-Fucose + NAD+ <=> L-Fucono-1,5-lactone + NADH + H+ (R08926, EC 1.1.1.122). Catalysed by D-threo-aldose 1-dehydrogenase: F9278_02510.
- L-Fucono-1,5-lactone <=> L-Fuconate. L-Fucono-1,5-lactone + H2O <=> L-Fuconate (R10689, EC 3.1.1.120). Catalysed by L-fucono-1,5-lactonase: F9278_02500.
- L-Fuconate <=> 2-Dehydro-3-deoxy-L-fuconate. L-Fuconate <=> 2-Dehydro-3-deoxy-L-fuconate + H2O (R03688, EC 4.2.1.68). Catalysed by L-fuconate dehydratase: F9278_02520.
- 2,3,5-Trichloromaleylacetate <=> 2,4-Dichloro-3-oxoadipate. 2,3,5-Trichloromaleylacetate + 2 NADH + 2 H+ <=> 2,4-Dichloro-3-oxoadipate + 2 NAD+ + Hydrochloric acid (R09137, EC 1.3.1.32). Catalysed by maleylacetate reductase: F9278_41180, F9278_42195.
- 2,3,5-Trichloromaleylacetate <=> 2,4-Dichloro-3-oxoadipate. 2,3,5-Trichloromaleylacetate + 2 NADPH + 2 H+ <=> 2,4-Dichloro-3-oxoadipate + 2 NADP+ + Hydrochloric acid (R09138, EC 1.3.1.32). Catalysed by maleylacetate reductase: F9278_41180, F9278_42195.
- 2-Chloro-5-methylmaleylacetate <=> 5-Methylmaleylacetate. 2-Chloro-5-methylmaleylacetate + NADH + H+ <=> 5-Methylmaleylacetate + NAD+ + Hydrochloric acid (R09223, EC 1.3.1.32). Catalysed by maleylacetate reductase: F9278_41180, F9278_42195.
- 5-Methylmaleylacetate <=> 2-Methyl-3-oxoadipate. 5-Methylmaleylacetate + NADH + H+ <=> 2-Methyl-3-oxoadipate + NAD+ (R09224, EC 1.3.1.32). Catalysed by maleylacetate reductase: F9278_41180, F9278_42195.
- 3-O-Methylgallate <=> 2-Pyrone-4,6-dicarboxylate. 3-O-Methylgallate + Oxygen <=> 2-Pyrone-4,6-dicarboxylate + Methanol (R04280, EC 1.13.11.8). Catalysed by protocatechuate 4,5-dioxygenase, beta chain: F9278_04905.
- Gallate <=> (1E)-4-Oxobut-1-ene-1,2,4-tricarboxylate. Gallate + Oxygen <=> (1E)-4-Oxobut-1-ene-1,2,4-tricarboxylate (R09565, EC 1.13.11.8). Catalysed by protocatechuate 4,5-dioxygenase, beta chain: F9278_04905.
- 3-O-Methylgallate <=> 4-Carboxy-2-hydroxy-6-methoxy-6-oxohexa-2,4-dienoate. 3-O-Methylgallate + Oxygen <=> 4-Carboxy-2-hydroxy-6-methoxy-6-oxohexa-2,4-dienoate (R09272, EC 1.13.11.8). Catalysed by protocatechuate 4,5-dioxygenase, beta chain: F9278_04905.
- 1D-chiro-Inositol <=> 1-Keto-D-chiro-inositol. 1D-chiro-Inositol + NAD+ <=> 1-Keto-D-chiro-inositol + NADH + H+ (R09951, EC 1.1.1.369). Catalysed by myo-inositol 2-dehydrogenase / D-chiro-inositol 1-dehydrogenase: F9278_39185, F9278_40020.
- Methanesulfonic acid <=> Sulfite. Methanesulfonic acid + Reduced FMN + Oxygen <=> FMN + Sulfite + H2O + Formaldehyde (R10206, EC 1.14.14.34, 1.14.14.5). Catalysed by FMN reductase: ssuE (F9278_00665), F9278_29600; alkanesulfonate monooxygenase: F9278_02105, F9278_03055.
- 2,4-Dimethylphenol <=> 4-Hydroxy-3-methylbenzaldehyde. 2,4-Dimethylphenol + 4 Oxidized azurin + H2O <=> 4-Hydroxy-3-methylbenzaldehyde + 4 Reduced azurin + 4 H+ (R11194, EC 1.17.9.1). Catalysed by 4-cresol dehydrogenase (hydroxylating) flavoprotein subunit: F9278_42030, F9278_42070.
- 3,24-Dioxocholest-4-en-26-oyl-CoA <=> 3-Oxochol-4-en-24-oyl-CoA. 3,24-Dioxocholest-4-en-26-oyl-CoA + CoA <=> 3-Oxochol-4-en-24-oyl-CoA + Propanoyl-CoA (R13467, EC 2.3.1.16). Catalysed by acetyl-CoA acyltransferase: F9278_10370, F9278_12305, F9278_06095, F9278_37610.
- (22S)-Hydroxy-3-oxochol-4-en-24-oyl-CoA <=> 3,22-Dioxochol-4-en-24-oyl-CoA. (22S)-Hydroxy-3-oxochol-4-en-24-oyl-CoA + NAD+ <=> 3,22-Dioxochol-4-en-24-oyl-CoA + NADH + H+ (R13470, EC 1.1.1.-). Catalysed by (22S)-hydroxy-3-oxochol-4-en-24-oyl-CoA dehydrogenase: F9278_12125.
- 3,22-Dioxochol-4-en-24-oyl-CoA <=> 3-Oxopregnene-20-carboxyl-CoA. 3,22-Dioxochol-4-en-24-oyl-CoA + CoA <=> 3-Oxopregnene-20-carboxyl-CoA + Acetyl-CoA (R13471, EC 2.3.1.16). Catalysed by acetyl-CoA acyltransferase: F9278_10370, F9278_12305, F9278_06095, F9278_37610.
- 3-Oxo-4,17-pregnadiene-20-carboxyl-CoA <=> 17-Hydroxy-3-oxo-4-pregnene-20-carboxyl-CoA. 3-Oxo-4,17-pregnadiene-20-carboxyl-CoA + H2O <=> 17-Hydroxy-3-oxo-4-pregnene-20-carboxyl-CoA (R13473, EC 4.2.1.-). Catalysed by 3-oxo-4,17-pregnadiene-20-carboxyl-CoA hydratase alpha subunit: F9278_23260; 3-oxo-4,17-pregnadiene-20-carboxyl-CoA hydratase beta subunit: F9278_23255.
- 17-Hydroxy-3-oxo-4-pregnene-20-carboxyl-CoA <=> Androstenedione. 17-Hydroxy-3-oxo-4-pregnene-20-carboxyl-CoA <=> Androstenedione + Propanoyl-CoA (R13474, EC 4.1.3.-). Catalysed by 17-hydroxy-3-oxo-4-pregnene-20-carboxyl-CoA lyase: F9278_23250.
- (2E)-3-[(3aS,4S,5R,7aS)-5-Hydroxy-7a-methyl-1-oxooctahydro-1H-inden-4-yl]prop-2-enoyl-CoA <=> 3-[(3aS,4S,5R,7aS)-5-Hydroxy-7a-methyl-1-oxooctahydro-1H-inden-4-yl]-3-hydroxypropanoyl-CoA. (2E)-3-[(3aS,4S,5R,7aS)-5-Hydroxy-7a-methyl-1-oxooctahydro-1H-inden-4-yl]prop-2-enoyl-CoA + H2O <=> 3-[(3aS,4S,5R,7aS)-5-Hydroxy-7a-methyl-1-oxooctahydro-1H-inden-4-yl]-3-hydroxypropanoyl-CoA (R13477, EC 4.2.1.-). Catalysed by enoyl-CoA hydratase: F9278_08235, F9278_40245, F9278_41850.
- 3-[(3aS,4S,5R,7aS)-5-Hydroxy-7a-methyl-1-oxooctahydro-1H-inden-4-yl]-3-oxopropanoyl-CoA <=> (3aS,4S,5R,7aS)-5-Hydroxy-7a-methyl-1-oxooctahydro-1H-indene-4-carboxyl-CoA + Acetyl-CoA. 3-[(3aS,4S,5R,7aS)-5-Hydroxy-7a-methyl-1-oxooctahydro-1H-inden-4-yl]-3-oxopropanoyl-CoA + CoA <=> (3aS,4S,5R,7aS)-5-Hydroxy-7a-methyl-1-oxooctahydro-1H-indene-4-carboxyl-CoA + Acetyl-CoA (R13479, EC 2.3.1.16). Catalysed by acetyl-CoA acyltransferase: F9278_10370, F9278_12305, F9278_06095, F9278_37610.
- (3aS,4S,5R,7aS)-5-Hydroxy-7a-methyl-1-oxooctahydro-1H-indene-4-carboxyl-CoA <=> (7aS)-7a-Methyl-1,5-dioxo-2,3,5,6,7,7a-hexahydro-1H-indene-4-carboxyl-CoA (R13480). Catalysed by hydroxylacyl dehydrogenase: F9278_10380; acyl-CoA dehydrogenase: F9278_10365.
- (3R)-2-(2-carboxyethyl)-3-methyl-6-oxocyclohex-1-ene-1-carboxyl-CoA <=> 9-Carboxy-6-methyl-3,7-dioxononanoyl-CoA. (3R)-2-(2-carboxyethyl)-3-methyl-6-oxocyclohex-1-ene-1-carboxyl-CoA + H2O <=> 9-Carboxy-6-methyl-3,7-dioxononanoyl-CoA (R13482, EC 4.1.-.-). Catalysed by COCHEA-CoA hydrolase alpha subunit: F9278_10355; COCHEA-CoA hydrolase beta subunit: F9278_10360.
- 9-Carboxy-6-methyl-3,7-dioxononanoyl-CoA <=> 7-Carboxy-4-methyl-5-oxoheptanoyl-CoA. 9-Carboxy-6-methyl-3,7-dioxononanoyl-CoA + CoA <=> 7-Carboxy-4-methyl-5-oxoheptanoyl-CoA + Acetyl-CoA (R13483, EC 2.3.1.16). Catalysed by acetyl-CoA acyltransferase: F9278_10370, F9278_12305, F9278_06095, F9278_37610.
- Guanidine <=> Carboxyguanidine. ATP + Guanidine + HCO3- <=> ADP + Orthophosphate + Carboxyguanidine (R13626, EC 6.3.4.26). Catalysed by urea/guanidine carboxylase: F9278_07770.
- Carboxyguanidine <=> Urea-1-carboxylate. Carboxyguanidine + H2O <=> Urea-1-carboxylate + Ammonia (R13628, EC 3.5.1.140). Catalysed by carboxyguanidine deiminase: F9278_07760; carboxyguanidine deiminase: F9278_07765.

Other genes on the map:
- F9278_40605: CoA transferase [K01796; EC 5.1.99.4]
- sfnG (F9278_02125): dimethyl sulfone monooxygenase SfnG [K17228; EC 1.14.14.35]
- F9278_12135: 3-alpha,7-alpha, 12-alpha-trihydroxy-5-beta-cholest-24-enoyl-CoA hydratase [K28218; EC 4.2.1.-]
- F9278_20760: acyl-CoA dehydrogenase [K28222; EC 1.3.99.-]
- F9278_10340: SDR family oxidoreductase [K28225; EC 1.1.-.-]
- F9278_10385: acyl-CoA dehydrogenase [K28230; EC 1.3.99.-]
- F9278_10390: acyl-CoA dehydrogenase [K28231; EC 1.3.99.-]

Modules complete in this genome:
- Ectoine biosynthesis, aspartate => ectoine (M00033)
- Pentose phosphate pathway (Pentose phosphate cycle) (M00004)
- Pentose phosphate pathway, oxidative phase, glucose-6P => ribulose-5P (M00006)
- Pentose phosphate pathway, non-oxidative phase, fructose-6P => ribose-5P (M00007)
- Assimilatory sulfate reduction, sulfate => H2S (M00176)
- Phosphate acetyltransferase-acetate kinase pathway, acetyl-CoA => acetate (M00579)
- CAM (Crassulacean acid metabolism), dark (M00168)
